Degradation of aromatic compounds - Mycoplasmopsis agalactiae PG2
KEGG pathway maa01220
Organism: Mycoplasmopsis agalactiae PG2 (Prokaryotes > Bacteria > Mycoplasmatota > Mycoplasmopsis)
The steps and any description are KEGG's general ones. This genome's genes are matched to them by orthology.
Class: Pathway map

[Reactions]
* 2-Hydroxy-6-ketononatrienedioate => 2-Hydroxy-2,4-pentadienoate. 2-Hydroxy-6-ketononatrienedioate + H2O <=> 2-Hydroxy-2,4-pentadienoate + Fumarate (R06789, EC 3.7.1.14). Catalysed by 2-hydroxy-6-oxonona-2,4-dienedioate hydrolase: lip (MAG0610).
* Succinate + 2-Hydroxy-2,4-pentadienoate => 2-Hydroxy-6-oxonona-2,4-diene-1,9-dioate. 2-Hydroxy-2,4-pentadienoate + Succinate <=> 2-Hydroxy-6-oxonona-2,4-diene-1,9-dioate + H2O (R02603, EC 3.7.1.14). Catalysed by 2-hydroxy-6-oxonona-2,4-dienedioate hydrolase: lip.
* 1-Hydroxymethylnaphthalene => 1-Naphthaldehyde. 1-Hydroxymethylnaphthalene + NAD+ <=> 1-Naphthaldehyde + NADH + H+ (R06917, EC 1.1.1.1). Catalysed by alcohol dehydrogenase, propanol-preferring: adhT (MAG4280), adhT (MAG4340).
* (2-Naphthyl)methanol => 2-Naphthaldehyde. (2-Naphthyl)methanol + NAD+ <=> 2-Naphthaldehyde + NADH + H+ (R06927, EC 1.1.1.1). Catalysed by alcohol dehydrogenase, propanol-preferring: adhT.
